One subsystem of AGORA2 Bacillus cereus VD022, a genome-scale metabolic model of Bacillus cereus VD022, version 2.01: 20 reactions and 14 genes.

- L-alanine + H+ + Pimeloyl-CoA <-> 8-Amino-7-oxononanoate + CO2 + CoA in the cytosol. 8-amino-7-oxononanoate synthase (EC 2.3.1.47), no gene assigned. MetaNetX MNXR733.
- 8-Amino-7-oxononanoate + S-Adenosyl-L-methionine <-> S-Adenosyl-4-methylthio-2-oxobutanoate + 7,8-Diaminononanoate in the cytosol. adenosylmethionine-8-amino-7-oxononanoate transaminase (EC 2.6.1.62), encoded by 718223.3.3713.peg or 718223.3.834.peg. MetaNetX MNXR700.
- ATP + CO2 + 7,8-Diaminononanoate -> ADP + Dethiobiotin + 3 H+ + phosphate in the cytosol. dethiobiotin synthase (EC 6.3.3.3), encoded by 718223.3.835.peg. MetaNetX MNXR1455.
- S-Adenosyl-L-methionine + Dethiobiotin + Sulfur -> Biotin + 5-Deoxyadenosine + H+ + L-methionine in the cytosol. Biotin synthase (EC 2.8.1.6), encoded by 718223.3.839.peg. MetaNetX MNXR81823.
- Biotin amide + H2O <-> Biotin + Ammonium in the cytosol. Biotin-amide amidohydrolase, encoded by WP_000436696.1 or IC1_RS24860 or WP_001067752.1 or IC1_RS13260.
- ATP + Biotin + H+ -> Biotinyl-5-AMP + Diphosphate in the cytosol. Biotin-[Acetyl Coenzyme A-Carboxylase] Ligase (EC 6.2.1.11, 6.3.4.10, 6.3.4.11, 6.3.4.15, 6.3.4.9), encoded by WP_000486742.1. Rhea 31118; KEGG R01074; MetaNetX MNXR96208.
- Biotinyl-5-AMP + Diphosphate -> ATP + Biotin + H+ in the cytosol. biotin-[acetyl-CoA-carboxylase] ligase, irreversible (EC 6.2.1.11, 6.3.4.9, 6.3.4.10, 6.3.4.11, 6.3.4.15), encoded by WP_000486742.1. MetaNetX MNXR934.
- Apocarboxylase (Lys residue) + Biotinyl-5-AMP -> AMP + Holocarboxylase (biotin covalent bound to Lys residue of apoC) + H+ in the cytosol. Holocarboxylase Synthestase (Biotin Protein Ligase), encoded by WP_000486742.1. MetaNetX MNXR96332.
- Holocarboxylase (biotin covalent bound to Lys residue of apoC) + ATP + Bicarbonate -> ADP + Carboxybiotin-carboxyl-carrier protein + H+ + phosphate in the cytosol. biotin-carboxyl-carrier-protein:carbon-dioxide ligase (ADP-forming), encoded by (IC1_RS03755 and IC1_RS17700 and IC1_RS03760 and unknown gene) or WP_000196763.1.
- Biocytin + H2O -> Biotin + L-lysine in the cytosol. Biotinidase (Biotin) (EC 3.5.1.12), encoded by IC1_RS24860 or WP_000436696.1 or IC1_RS13260 or WP_001067752.1. MetaNetX MNXR96331.
- S-Adenosyl-L-methionine + Malonyl-CoA -> S-Adenosyl-L-homocysteine + Malonyl-CoA methyl ester in the cytosol. Malonyl-CoA methyltransferase BioC (EC 2.1.1.197), no gene assigned.
- H+ + Malonyl-[acyl-carrier protein] + Malonyl-CoA methyl ester -> 3-ketoglutaryl-ACP methyl ester + CO2 + CoA in the cytosol. Malonyl-CoA condensation catalyzed by FabH, no gene assigned.
- 3-ketoglutaryl-ACP methyl ester + H+ + NADPH -> 3-hydroxyglutaryl-ACP methyl ester + NADP+ in the cytosol. 3-ketoacyl-ACP-reductase (FabG), no gene assigned.
- 3-hydroxyglutaryl-ACP methyl ester -> Enoylglutaryl-ACP methyl ester + H2O in the cytosol. 3-hydroxyacyl-ACP-dehydratase (FabZ), no gene assigned.
- Enoylglutaryl-ACP methyl ester + H+ + NADPH -> Glutaryl-ACP methyl ester + NADP+ in the cytosol. Enoyl-ACP-reductase (FabI), no gene assigned.
- Glutaryl-ACP methyl ester + H+ + Malonyl-[acyl-carrier protein] -> 3-ketopimeloyl-ACP methyl ester + acyl carrier protein + CO2 in the cytosol. Glutaryl-ACP condensation catalyzed by FabB or FabF, no gene assigned.
- 3-ketopimeloyl-ACP methyl ester + H+ + NADPH -> 3-hydroxypimeloyl-ACP methyl ester + NADP+ in the cytosol. 3-ketoacyl-ACP-reductase (FabG), no gene assigned.
- 3-hydroxypimeloyl-ACP methyl ester -> Enoylpimeloyl-ACP methyl ester + H2O in the cytosol. 3-hydroxyacyl-ACP-dehydratase (FabZ), no gene assigned.
- Enoylpimeloyl-ACP methyl ester + H+ + NADPH -> NADP+ + Pimeloyl-ACP methyl ester in the cytosol. Enoyl-ACP-reductase (FabI), no gene assigned.
- H2O + Pimeloyl-ACP methyl ester -> H+ + methanol + Pimeloyl-ACP in the cytosol. Cleavage of ester from pimeloyl-ACP methyl ester (BioH) (EC 3.1.1.85), encoded by 718223.3.837_4.peg.

Subsystem: Biotin metabolism